De Novo Triacylglycerol Biosynthesis TG(a-25:0/15:0/16:0) (SMP0110731, PW111774)

Organism: Bos taurus
Category: Metabolite Pathway / Metabolic
Propagated by homology from SMP0038856

Reactions and transport
1. NADH + Dihydroxyacetone phosphate + Hydrogen Ion => NAD + Glycerol 3-phosphate; catalysed by Glycerol-3-phosphate dehydrogenase [NAD(+)], cytoplasmic (GPD1)
2. Anteisopentacosanoyl-CoA + Glycerol 3-phosphate => Coenzyme A + LPA(a-25:0/0:0); catalysed by Dihydroxyacetone phosphate acyltransferase (GNPAT)
3. Transport: LPA(a-25:0/0:0) [Mitochondrial Outer Membrane] => LPA(a-25:0/0:0) [Endoplasmic Reticulum Membrane]
4. LPA(a-25:0/0:0) + Pentadecanoyl-CoA => Coenzyme A + PA(a-25:0/15:0); catalysed by 1-acyl-sn-glycerol-3-phosphate acyltransferase alpha (AGPAT1)
5. PA(a-25:0/15:0) + Water => DG(a-25:0/15:0/0:0) + Phosphate; catalysed by Lipin 1 (LPIN1)
6. DG(a-25:0/15:0/0:0) + Palmityl-CoA => Coenzyme A + TG(a-25:0/15:0/16:0); catalysed by Diacylglycerol O-acyltransferase 1 (DGAT1)

Linked pathways
Glycolysis via Dihydroxyacetone phosphate

Proteins
Glycerol-3-phosphate dehydrogenase [NAD(+)], cytoplasmic (GPD1, Q5EA88); Dihydroxyacetone phosphate acyltransferase (GNPAT, A4IF87); Lipin 1 (LPIN1, E1BPE8); Diacylglycerol O-acyltransferase 1 (DGAT1, Q8MK44); 1-acyl-sn-glycerol-3-phosphate acyltransferase alpha (AGPAT1, Q95JH2)

Metabolites
Anteisopentacosanoyl-CoA; Coenzyme A; DG(a-25:0/15:0/0:0); Dihydroxyacetone phosphate; Glycerol 3-phosphate; Hydrogen Ion; LPA(a-25:0/0:0); NAD; NADH; PA(a-25:0/15:0); Palmityl-CoA; Pentadecanoyl-CoA; Phosphate; TG(a-25:0/15:0/16:0); Water

Summary
A triglyceride (TG, triacylglycerol, TAG, or triacylglyceride) is an ester derived from glycerol and three fatty acids. Triglycerides are the main constituents of body fat in humans and other animals, as well as vegetable fat. They are also present in the blood to enable the bidirectional transference of adipose fat and blood glucose from the liver, and are a major component of human skin oils (Wikipedia). De novo biosynthesis of triglycerides is also known as the phosphatidic acid pathway, and it is mainly associated with the liver and adipose tissue. All membrane-localized enzymes are coloured dark green in the image. First, dihydroxyacetone phosphate (or glycerone phosphate) from glycolysis is used by the cytosolic enzyme glycerol-3-phosphate dehydrogenase [NAD(+)] to synthesize sn-glycerol 3-phosphate. Second, the mitochondrial outer membrane enzyme glycerol-3-phosphate acyltransferase esterifies an acyl-group to the sn-1 position of sn-glycerol 3-phosphate to form 1-acyl-sn-glycerol 3-phosphate (lysophosphatidic acid or LPA). The next three steps are localized to the endoplasmic reticulum membrane. The enzyme 1-acyl-sn-glycerol-3-phosphate acyltransferase converts LPA into phosphatidic acid (1,2-diacyl-sn-glycerol 3-phosphate) by esterifying an acyl-group to the sn-2 position of the glycerol backbone. Next, magnesium-dependent phosphatidate phosphatase catalyzes the conversion of phosphatidic acid into diacylglycerol. Last, the enzyme diacylglycerol O-acyltransferase synthesizes triacylglycerol from diacylglycerol and a fatty acyl-CoA.

References
PMID 8944226, PMID 16305752, PMID 11860120, PMID 19393038, PMID 11827942, PMID 12077321